Path2Models BMID000000140289: D-Glutamine and D-glutamate metabolism
Organism: Azoarcus sp. (strain BH72)
7 reactions and 11 genes.
The model assigns no subsystems; reactions are grouped by the KEGG pathway of their KEGG reaction, so a group may be only a fragment of its pathway. Arrows are two-way because the pipeline did not curate directions.

1. L-Glutamine amidohydrolase (MNXR32746_i), EC 1.4.1.13, 1.4.7.1, 3.5.1.2, 3.5.1.38, 4.3.3.6, 6.3.5.4, 6.3.5.5
   H2O + L-glutamine zwitterion ⇌ NH4(+) + L-glutamate  (intracellular)
   Genes: azo0438 or azo0738 or azo3010

2. glutamate racemase (MNXR31606_i), EC 5.1.1.3
   L-glutamate ⇌ D-glutamate  (intracellular)
   Genes: azo2755 or MetaCyc_GCO7_3000_MONOMER

3. UDP-N-acetylmuramoyl-L-alanine:D-glutamate ligase(ADP-forming) (MNXR5205_i), EC 6.3.2.9
   H(+) + ADP + phosphate + UDP-N-acetylmuramoyl-L-alanyl-D-glutamate(4-) ⇌ UDP-N-acetylmuramoyl-L-alaninate(3-) + ATP + D-glutamate  (intracellular)
   Genes: azo0882 or MetaCyc_GCO7_1128_MONOMER

4. D-Glutamine amidohydrolase (MNXR6613_i), EC 3.5.1.2, 3.5.1.35, 3.5.1.38
   NH4(+) + D-glutamate ⇌ D-glutamine + H2O  (intracellular)
   Genes: azo0438

5. UDP-N-acetylmuramate:L-alanine ligase (ADP-forming) (MNXR55986_i), EC 6.3.2.8
   H(+) + UDP-N-acetylmuramoyl-L-alaninate(3-) + ADP + phosphate ⇌ ATP + L-alanine zwitterion + UDP-N-acetyl-alpha-D-muramate  (intracellular)
   Genes: azo0885 or MetaCyc_GCO7_1131_MONOMER

6. L-glutamate:NAD+ oxidoreductase (deaminating) (MNXR32818_i), EC 1.4.1.2, 1.4.1.3, 1.4.1.4
   H2O + NAD(+) + L-glutamate ⇌ H(+) + NADH(2-) + NH4(+) + 2-oxoglutarate  (intracellular)
   Genes: azo3641 or azo3642

7. L-Glutamate:NADP+ oxidoreductase (deaminating) (MNXR33333_i), EC 1.4.1.13, 1.4.1.2, 1.4.1.3, 1.4.1.4
   H2O + NADP(+) + L-glutamate ⇌ H(+) + NH4(+) + 2-oxoglutarate + NADPH  (intracellular)
   Genes: azo3641 or azo3642

Genes: azo0438, azo0738, azo3010, azo0885, MetaCyc_GCO7_1131_MONOMER, azo0882, MetaCyc_GCO7_1128_MONOMER, azo2755, MetaCyc_GCO7_3000_MONOMER, azo3641, azo3642